Aromatic Compounds Degradation, B Ketoadipate pathway in an organism or community that the file does not name
Subsystem of CP045416 (sDiegoMart/coralme), a genome-scale metabolic model of an organism or community that the file does not name. It holds 8 reactions and 11 genes.
The model file names no subsystems; reactions are grouped by the subsystem or pathway that their identifiers have in BiGG, VMH, KEGG or MetaCyc, so a group may be only a fragment of its pathway.

1. Benzoate 1,2-dioxygenase, EC 1.14.12.10, 1.14.12.-, 1.18.1.-
   O2 + H+ + Nicotinamide adenine dinucleotide - reduced + Benzoate => Nicotinamide adenine dinucleotide + Cis-1,2-Dihydroxycyclohexa-3,5-diene-1-carboxylate  (cytosol)
   Genes: G_PA14_32080 and G_PA14_32100 and G_PA14_32110
   Rhea 12633, 12634; KEGG R05621; MetaNetX MNXR96359

2. 1,2-dihydrodihydroxybenzoate dehydrogenase, EC 1.3.1.25, 1.3.1.-
   Nicotinamide adenine dinucleotide + Cis-1,2-Dihydroxycyclohexa-3,5-diene-1-carboxylate => Nicotinamide adenine dinucleotide - reduced + CO2 + Catechol  (cytosol)
   Genes: G_PA14_32130
   Rhea 11560, 11561; KEGG R00813; MetaNetX MNXR96366

3. Catechol 1,2-dioxygenase;, EC 1.13.11.1
   O2 + Catechol => 2 H+ + Cis,cis-Muconate  (cytosol)
   Genes: G_PA14_32240
   Rhea 23852, 23853; KEGG R00817; MetaNetX MNXR96458

4. Muconate cycloisomerase, EC 5.5.1.1
   H+ + Cis,cis-Muconate <=> Mucolactone  (cytosol)
   Genes: G_PA14_32220
   Rhea 10640, 10641; KEGG R03959; MetaNetX MNXR101764

5. Mucolactone isomerase, EC 5.3.3.4
   Mucolactone <=> 5-Oxo-4,5-dihydrofuran-2-acetate  (cytosol)
   Genes: G_PA14_32230
   Rhea 31123, 31124; KEGG R04260; MetaNetX MNXR101766

6. 3-oxoadipate enol-lactone hydrolase, EC 3.1.1.24
   H2O + 5-Oxo-4,5-dihydrofuran-2-acetate => H+ + 3-Oxoadipate  (cytosol)
   Genes: G_PA14_02840
   Rhea 10184, 10185; KEGG R02991; MetaNetX MNXR102247

7. 3-oxoadipate CoA-transferase, EC 2.8.3.6, 2.8.3.5
   Succinyl-CoA + 3-Oxoadipate => 3-Oxoadipyl-CoA + Succinate  (cytosol)
   Genes: G_PA14_38660 and G_PA14_38640
   Rhea 12048, 12049; KEGG R02990; MetaNetX MNXR94940

8. Dehydroshikimate dehydratase, EC 4.2.1.118, 1.13.11.27
   3-Dehydroshikimate => H2O + 3,4-Dihydroxybenzoate  (cytosol)
   Genes: G_PA14_03000
   Rhea 24848, 24849; KEGG R01627; MetaNetX MNXR97453